One subsystem of Path2Models BMID000000142397, a genome-scale metabolic model of Listeria monocytogenes SLCC7179: 1 reaction and 4 genes.
The model assigns no subsystems; reactions are grouped by the KEGG pathway of their KEGG reaction, so a group may be only a fragment of its pathway. Arrows are two-way because the pipeline did not curate directions.

1. Acetyl-CoA:carbon-dioxide ligase (ADP-forming), EC 6.4.1.2
   H(+) + malonyl-CoA(5-) + ADP + phosphate ⇌ acetyl-CoA(4-) + ATP + bicarbonate  (intracellular)
   Genes: LMOSLCC7179_1326 or LMOSLCC7179_1327 or LMOSLCC7179_1546 or LMOSLCC7179_1547

Subsystem: Tetracycline biosynthesis